Cardiolipin Biosynthesis CL(20:4(5Z,8Z,11Z,14Z)/20:3(11Z,14Z,17Z)/18:1(9Z)/22:5(7Z,10Z,13Z,16Z,19Z)) (SMP0333537)

Organism: Mus musculus
Category: Metabolite Pathway / Metabolic

Description:
Cardiolipin (CL) is an important component of the inner mitochondrial membrane where it constitutes about 20% of the total lipid composition. It is essential for the optimal function of numerous enzymes that are involved in mitochondrial energy metabolism (Wikipedia). Cardiolipin biosynthesis occurs mainly in the mitochondria, but there also exists an alternative synthesis route for CDP-diacylglycerol that takes place in the endoplasmic reticulum. This second route may supplement this pathway. All membrane-localized enzymes are coloured dark green in the image. First, dihydroxyacetone phosphate (or glycerone phosphate) from glycolysis is used by the cytosolic enzyme glycerol-3-phosphate dehydrogenase [NAD(+)] to synthesize sn-glycerol 3-phosphate. Second, the mitochondrial outer membrane enzyme glycerol-3-phosphate acyltransferase esterifies an acyl-group to the sn-1 position of sn-glycerol 3-phosphate to form 1-acyl-sn-glycerol 3-phosphate (lysophosphatidic acid or LPA). Third, the enzyme 1-acyl-sn-glycerol-3-phosphate acyltransferase converts LPA into phosphatidic acid (PA or 1,2-diacyl-sn-glycerol 3-phosphate) by esterifying an acyl-group to the sn-2 position of the glycerol backbone. PA is then transferred to the inner mitochondrial membrane to continue cardiolipin synthesis. Fourth, magnesium-dependent phosphatidate cytidylyltransferase catalyzes the conversion of PA into CDP-diacylglycerol. Fifth, CDP-diacylglycerol--glycerol-3-phosphate 3-phosphatidyltransferase synthesizes phosphatidylglycerophosphate (PGP). Sixth, phosphatidylglycerophosphatase and protein-tyrosine phosphatase dephosphorylates PGP to form phosphatidylglycerol (PG). Last, cardiolipin synthase catalyzes the synthesis of cardiolipin by transferring a phosphatidyl group from a second CDP-diacylglycerol to PG. It requires a divalent metal cation cofactor.

References:
PMID 3027100, PMID 3755721, PMID 3015943, PMID 1721057, PMID 16682971, PMID 16141072